Reactions with no subsystem in an organism or community that the file does not name (part 2 of 7)
Subsystem of iMK_draft05 (jdtibochab/sensitivityAnalysis), a genome-scale metabolic model of an organism or community that the file does not name. It holds 583 reactions and 54 genes.

reaction | equation | compartment | EC | gene rule | PMID
PLDPC_MYRS_ALNA_c_EXP_2: Phospholipase D (14:0/18:3(9Z,12Z,15Z)) (phosphatidylcholine) | H2O + Phosphatidylcholine(14:0/18:3(9Z,12Z,15Z)) → 1-tetradecanoyl-2-9,12,15-octadecatrienoyl-sn-glycerol-3-phosphate + Choline C5H14NO + H+ | cytosol | - | CylT014111-RA | -
PLDPC_PALM_ALNA_c_EXP_2: Phospholipase D (16:0/18:3(9Z,12Z,15Z)) (phosphatidylcholine) | H2O + Phosphatidylcholine(16:0/18:3(9Z,12Z,15Z)) → 1-hexadecanoyl-2-9,12,15-octadecatrienoyl-sn-glycerol-3-phosphate + Choline C5H14NO + H+ | cytosol | - | CylT014111-RA | -
PLDPC_HDE_ALNA_c_EXP_2: Phospholipase D (16:1(9Z)/18:3(9Z,12Z,15Z)) (phosphatidylcholine) | H2O + Phosphatidylcholine(16:1(9Z)/18:3(9Z,12Z,15Z)) → 1-9-hexadecenoyl-2-9,12,15-octadecatrienoyl-sn-glycerol-3-phosphate + Choline C5H14NO + H+ | cytosol | - | CylT014111-RA | -
PLDPC_STC_ALNA_c_EXP_2: Phospholipase D (18:0/18:3(9Z,12Z,15Z)) (phosphatidylcholine) | H2O + Phosphatidylcholine(18:0/18:3(9Z,12Z,15Z)) → 1-octadecanoyl-2-9,12,15-octadecatrienoyl-sn-glycerol-3-phosphate + Choline C5H14NO + H+ | cytosol | - | CylT014111-RA | -
PLDPC_LNA_ALNA_c_EXP_2: Phospholipase D (18:2(9Z,12Z)/18:3(9Z,12Z,15Z)) (phosphatidylcholine) | H2O + Phosphatidylcholine(18:2(9Z,12Z)/18:3(9Z,12Z,15Z)) → 1-9,12-octadecadienoyl-2-9,12,15-octadecatrienoyl-sn-glycerol-3-phosphate + Choline C5H14NO + H+ | cytosol | - | CylT014111-RA | -
PLDPC_OLE_ALNA_c_EXP_2: Phospholipase D (18:1(9Z)/18:3(9Z,12Z,15Z)) (phosphatidylcholine) | H2O + Phosphatidylcholine(18:1(9Z)/18:3(9Z,12Z,15Z)) → 1-9-octadecenoyl-2-9,12,15-octadecatrienoyl-sn-glycerol-3-phosphate + Choline C5H14NO + H+ | cytosol | - | CylT014111-RA | -
PLDPC_EPA_ALNA_c_EXP_2: Phospholipase D (20:5(5Z,8Z,11Z,14Z,17Z)/18:3(9Z,12Z,15Z)) (phosphatidylcholine) | H2O + Phosphatidylcholine(20:5(5Z,8Z,11Z,14Z,17Z)/18:3(9Z,12Z,15Z)) → 1-5,8,11,14,17-eicosapentaenoyl-2-9,12,15-octadecatrienoyl-sn-glycerol-3-phosphate + Choline C5H14NO + H+ | cytosol | - | CylT014111-RA | -
PLA2PA_EPA_ALNA_c_EXP_2: Phospholipase A2 (20:5(5Z,8Z,11Z,14Z,17Z)/18:3(9Z,12Z,15Z)) (PA) | 1-5,8,11,14,17-eicosapentaenoyl-2-9,12,15-octadecatrienoyl-sn-glycerol-3-phosphate + H2O → 1-(5Z,8Z,11Z,14Z,17Z)-Eicosapentaenoyl-sn-glycerol-3-phosphate + Alpha-Linolenic acid, C18:3, n-3 + H+ | cytosol | - | CylT002869-RA or CylT023476-RA or CylT025857-RA | -
PLDPC_DHA_ALNA_c_EXP_2: Phospholipase D (22:6(4Z,7Z,10Z,13Z,16Z,19Z)/18:3(9Z,12Z,15Z)) (phosphatidylcholine) | H2O + Phosphatidylcholine(22:6(4Z,7Z,10Z,13Z,16Z,19Z)/18:3(9Z,12Z,15Z)) → 1-4,7,10,13,16,19-docosahexaenoyl-2-9,12,15-octadecatrienoyl-sn-glycerol-3-phosphate + Choline C5H14NO + H+ | cytosol | - | CylT014111-RA | -
PLDPC_MYRS_ARA_c_EXP_2: Phospholipase D (14:0/20:4(5Z,8Z,11Z,14Z)) (phosphatidylcholine) | H2O + Phosphatidylcholine(14:0/20:4(5Z,8Z,11Z,14Z)) → 1-tetradecanoyl-2-5,8,11,14-eicosatetraenoyl-sn-glycerol-3-phosphate + Choline C5H14NO + H+ | cytosol | - | CylT014111-RA | -
PLDPC_PALM_ARA_c_EXP_2: Phospholipase D (16:0/20:4(5Z,8Z,11Z,14Z)) (phosphatidylcholine) | H2O + Phosphatidylcholine(16:0/20:4(5Z,8Z,11Z,14Z)) → 1-hexadecanoyl-2-5,8,11,14-eicosatetraenoyl-sn-glycerol-3-phosphate + Choline C5H14NO + H+ | cytosol | - | CylT014111-RA | -
PLDPC_HDE_ARA_c_EXP_2: Phospholipase D (16:1(9Z)/20:4(5Z,8Z,11Z,14Z)) (phosphatidylcholine) | H2O + Phosphatidylcholine(16:1(9Z)/20:4(5Z,8Z,11Z,14Z)) → 1-9-hexadecenoyl-2-5,8,11,14-eicosatetraenoyl-sn-glycerol-3-phosphate + Choline C5H14NO + H+ | cytosol | - | CylT014111-RA | -
PLDPC_STC_ARA_c_EXP_2: Phospholipase D (18:0/20:4(5Z,8Z,11Z,14Z)) (phosphatidylcholine) | H2O + Phosphatidylcholine(18:0/20:4(5Z,8Z,11Z,14Z)) → 1-octadecanoyl-2-5,8,11,14-eicosatetraenoyl-sn-glycerol-3-phosphate + Choline C5H14NO + H+ | cytosol | - | CylT014111-RA | -
PLDPC_LNA_ARA_c_EXP_2: Phospholipase D (18:2(9Z,12Z)/20:4(5Z,8Z,11Z,14Z)) (phosphatidylcholine) | H2O + Phosphatidylcholine(18:2(9Z,12Z)/20:4(5Z,8Z,11Z,14Z)) → 1-9,12-octadecadienoyl-2-5,8,11,14-eicosatetraenoyl-sn-glycerol-3-phosphate + Choline C5H14NO + H+ | cytosol | - | CylT014111-RA | -
PLDPC_OLE_ARA_c_EXP_2: Phospholipase D (18:1(9Z)/20:4(5Z,8Z,11Z,14Z)) (phosphatidylcholine) | H2O + Phosphatidylcholine(18:1(9Z)/20:4(5Z,8Z,11Z,14Z)) → 1-9-octadecenoyl-2-5,8,11,14-eicosatetraenoyl-sn-glycerol-3-phosphate + Choline C5H14NO + H+ | cytosol | - | CylT014111-RA | -
PLDPC_EPA_ARA_c_EXP_2: Phospholipase D (20:5(5Z,8Z,11Z,14Z,17Z)/20:4(5Z,8Z,11Z,14Z)) (phosphatidylcholine) | H2O + Phosphatidylcholine(20:5(5Z,8Z,11Z,14Z,17Z)/20:4(5Z,8Z,11Z,14Z)) → 1-5,8,11,14,17-eicosapentaenoyl-2-5,8,11,14-eicosatetraenoyl-sn-glycerol-3-phosphate + Choline C5H14NO + H+ | cytosol | - | CylT014111-RA | -
PLA2PA_EPA_ARA_c_EXP_2: Phospholipase A2 (20:5(5Z,8Z,11Z,14Z,17Z)/20:4(5Z,8Z,11Z,14Z)) (PA) | 1-5,8,11,14,17-eicosapentaenoyl-2-5,8,11,14-eicosatetraenoyl-sn-glycerol-3-phosphate + H2O → 1-(5Z,8Z,11Z,14Z,17Z)-Eicosapentaenoyl-sn-glycerol-3-phosphate + Arachidonic acid + H+ | cytosol | - | CylT002869-RA or CylT023476-RA or CylT025857-RA | -
PLDPC_DHA_ARA_c_EXP_2: Phospholipase D (22:6(4Z,7Z,10Z,13Z,16Z,19Z)/20:4(5Z,8Z,11Z,14Z)) (phosphatidylcholine) | H2O + Phosphatidylcholine(22:6(4Z,7Z,10Z,13Z,16Z,19Z)/20:4(5Z,8Z,11Z,14Z)) → 1-4,7,10,13,16,19-docosahexaenoyl-2-5,8,11,14-eicosatetraenoyl-sn-glycerol-3-phosphate + Choline C5H14NO + H+ | cytosol | - | CylT014111-RA | -
PLDPE_MYRS_MYRS_c_EXP_2: Phospholipase D (14:0/14:0) (phosphatidylethanolamine) | H2O + Phosphatidylethanolamine (ditetradecanoyl, n-C14:0) → 1,2-ditetradecanoyl-sn-glycerol 3-phosphate + Ethanolamine + H+ | cytosol | - | CylT014111-RA | -
PLDPE_MYRS_PALM_c_EXP_2: Phospholipase D (14:0/16:0) (phosphatidylethanolamine) | H2O + Phosphatidylethanolamine(14:0/16:0) → 1-tetradecanoyl-2-hexadecanoyl-sn-glycerol-3-phosphate + Ethanolamine + H+ | cytosol | - | CylT014111-RA | -
PLDPE_MYRS_HDE_c_EXP_2: Phospholipase D (14:0/16:1(9Z)) (phosphatidylethanolamine) | H2O + Phosphatidylethanolamine(14:0/16:1(9Z)) → 1-tetradecanoyl-2-9-hexadecenoyl-sn-glycerol-3-phosphate + Ethanolamine + H+ | cytosol | - | CylT014111-RA | -
PLDPE_MYRS_STC_c_EXP_2: Phospholipase D (14:0/18:0) (phosphatidylethanolamine) | H2O + Phosphatidylethanolamine(14:0/18:0) → 1-tetradecanoyl-2-octadecanoyl-sn-glycerol-3-phosphate + Ethanolamine + H+ | cytosol | - | CylT014111-RA | -
PLDPE_MYRS_OLE_c_EXP_2: Phospholipase D (14:0/18:1(9Z)) (phosphatidylethanolamine) | H2O + Phosphatidylethanolamine(14:0/18:1(9Z)) → 1-tetradecanoyl-2-9-octadecenoyl-sn-glycerol-3-phosphate + Ethanolamine + H+ | cytosol | - | CylT014111-RA | -
PLDPE_MYRS_EPA_c_EXP_2: Phospholipase D (14:0/20:5(5Z,8Z,11Z,14Z,17Z)) (phosphatidylethanolamine) | H2O + Phosphatidylethanolamine(14:0/20:5(5Z,8Z,11Z,14Z,17Z)) → 1-tetradecanoyl-2-5,8,11,14,17-eicosapentaenoyl-sn-glycerol-3-phosphate + Ethanolamine + H+ | cytosol | - | CylT014111-RA | -
PLDPE_MYRS_DHA_c_EXP_2: Phospholipase D (14:0/22:6(4Z,7Z,10Z,13Z,16Z,19Z)) (phosphatidylethanolamine) | H2O + Phosphatidylethanolamine(14:0/22:6(4Z,7Z,10Z,13Z,16Z,19Z)) → 1-tetradecanoyl-2-4,7,10,13,16,19-docosahexaenoyl-sn-glycerol-3-phosphate + Ethanolamine + H+ | cytosol | - | CylT014111-RA | -
PLDPE_PALM_MYRS_c_EXP_2: Phospholipase D (16:0/14:0) (phosphatidylethanolamine) | H2O + Phosphatidylethanolamine(16:0/14:0) → 1-hexadecanoyl-2-tetradecanoyl-sn-glycerol-3-phosphate + Ethanolamine + H+ | cytosol | - | CylT014111-RA | -
PLDPE_PALM_PALM_c_EXP_2: Phospholipase D (16:0/16:0) (phosphatidylethanolamine) | H2O + Phosphatidylethanolamine (dihexadecanoyl, n-C16:0) → 1,2-dihexadecanoyl-sn-glycerol 3-phosphate + Ethanolamine + H+ | cytosol | - | CylT014111-RA | -
PLDPE_PALM_HDE_c_EXP_2: Phospholipase D (16:0/16:1(9Z)) (phosphatidylethanolamine) | H2O + Phosphatidylethanolamine(16:0/16:1(9Z)) → 1-hexadecanoyl-2-9-hexadecenoyl-sn-glycerol-3-phosphate + Ethanolamine + H+ | cytosol | - | CylT014111-RA | -
PLDPE_PALM_STC_c_EXP_2: Phospholipase D (16:0/18:0) (phosphatidylethanolamine) | H2O + Phosphatidylethanolamine(16:0/18:0) → 1-hexadecanoyl-2-octadecanoyl-sn-glycerol-3-phosphate + Ethanolamine + H+ | cytosol | - | CylT014111-RA | -
PLDPE_PALM_OLE_c_EXP_2: Phospholipase D (16:0/18:1(9Z)) (phosphatidylethanolamine) | H2O + Phosphatidylethanolamine(16:0/18:1(9Z)) → 1-hexadecanoyl,2-(9Z)-octadecenoyl-sn-glycerol 3-phosphate + Ethanolamine + H+ | cytosol | - | CylT014111-RA | -
PLDPE_PALM_EPA_c_EXP_2: Phospholipase D (16:0/20:5(5Z,8Z,11Z,14Z,17Z)) (phosphatidylethanolamine) | H2O + Phosphatidylethanolamine(16:0/20:5(5Z,8Z,11Z,14Z,17Z)) → 1-hexadecanoyl-2-5,8,11,14,17-eicosapentaenoyl-sn-glycerol-3-phosphate + Ethanolamine + H+ | cytosol | - | CylT014111-RA | -
PLDPE_PALM_DHA_c_EXP_2: Phospholipase D (16:0/22:6(4Z,7Z,10Z,13Z,16Z,19Z)) (phosphatidylethanolamine) | H2O + Phosphatidylethanolamine(16:0/22:6(4Z,7Z,10Z,13Z,16Z,19Z)) → 1-hexadecanoyl-2-4,7,10,13,16,19-docosahexaenoyl-sn-glycerol-3-phosphate + Ethanolamine + H+ | cytosol | - | CylT014111-RA | -
PLDPE_HDE_MYRS_c_EXP_2: Phospholipase D (16:1(9Z)/14:0) (phosphatidylethanolamine) | H2O + Phosphatidylethanolamine(16:1(9Z)/14:0) → 1-9-hexadecenoyl-2-tetradecanoyl-sn-glycerol-3-phosphate + Ethanolamine + H+ | cytosol | - | CylT014111-RA | -
PLDPE_HDE_PALM_c_EXP_2: Phospholipase D (16:1(9Z)/16:0) (phosphatidylethanolamine) | H2O + Phosphatidylethanolamine(16:1(9Z)/16:0) → 1-9-Hexadecenoyl-2-Hexadecanoyl-sn-glycerol-3-phosphate + Ethanolamine + H+ | cytosol | - | CylT014111-RA | -
PLDPE_HDE_HDE_c_EXP_2: Phospholipase D (16:1(9Z)/16:1(9Z)) (phosphatidylethanolamine) | H2O + Phosphatidylethanolamine (dihexadec-9enoyl, n-C16:1) → 1,2-dihexadec-9-enoyl-sn-glycerol 3-phosphate + Ethanolamine + H+ | cytosol | - | CylT014111-RA | -
PLDPE_HDE_STC_c_EXP_2: Phospholipase D (16:1(9Z)/18:0) (phosphatidylethanolamine) | H2O + Phosphatidylethanolamine(16:1(9Z)/18:0) → 1-9-hexadecenoyl-2-octadecanoyl-sn-glycerol-3-phosphate + Ethanolamine + H+ | cytosol | - | CylT014111-RA | -
PLDPE_HDE_OLE_c_EXP_2: Phospholipase D (16:1(9Z)/18:1(9Z)) (phosphatidylethanolamine) | H2O + Phosphatidylethanolamine(16:1(9Z)/18:1(9Z)) → 1-9-hexadecenoyl-2-9-octadecenoyl-sn-glycerol-3-phosphate + Ethanolamine + H+ | cytosol | - | CylT014111-RA | -
PLDPE_HDE_EPA_c_EXP_2: Phospholipase D (16:1(9Z)/20:5(5Z,8Z,11Z,14Z,17Z)) (phosphatidylethanolamine) | H2O + Phosphatidylethanolamine(16:1(9Z)/20:5(5Z,8Z,11Z,14Z,17Z)) → 1-9-hexadecenoyl-2-5,8,11,14,17-eicosapentaenoyl-sn-glycerol-3-phosphate + Ethanolamine + H+ | cytosol | - | CylT014111-RA | -
PLDPE_HDE_DHA_c_EXP_2: Phospholipase D (16:1(9Z)/22:6(4Z,7Z,10Z,13Z,16Z,19Z)) (phosphatidylethanolamine) | H2O + Phosphatidylethanolamine(16:1(9Z)/22:6(4Z,7Z,10Z,13Z,16Z,19Z)) → 1-9-hexadecenoyl-2-4,7,10,13,16,19-docosahexaenoyl-sn-glycerol-3-phosphate + Ethanolamine + H+ | cytosol | - | CylT014111-RA | -
PLDPE_STC_MYRS_c_EXP_2: Phospholipase D (18:0/14:0) (phosphatidylethanolamine) | H2O + Phosphatidylethanolamine(18:0/14:0) → 1-octadecanoyl-2-tetradecanoyl-sn-glycerol-3-phosphate + Ethanolamine + H+ | cytosol | - | CylT014111-RA | -
PLDPE_STC_PALM_c_EXP_2: Phospholipase D (18:0/16:0) (phosphatidylethanolamine) | H2O + Phosphatidylethanolamine(18:0/16:0) → 1-octadecanoyl-2-hexadecanoyl-sn-glycerol-3-phosphate + Ethanolamine + H+ | cytosol | - | CylT014111-RA | -
PLDPE_STC_HDE_c_EXP_2: Phospholipase D (18:0/16:1(9Z)) (phosphatidylethanolamine) | H2O + Phosphatidylethanolamine(18:0/16:1(9Z)) → 1-octadecanoyl-2-9-hexadecenoyl-sn-glycerol-3-phosphate + Ethanolamine + H+ | cytosol | - | CylT014111-RA | -
PLDPE_STC_STC_c_EXP_2: Phospholipase D (18:0/18:0) (phosphatidylethanolamine) | H2O + Phosphatidylethanolamine (dioctadecanoyl, n-C18:0) → 1,2-dioctadecanoyl-sn-glycerol 3-phosphate + Ethanolamine + H+ | cytosol | - | CylT014111-RA | -
PLDPE_STC_EPA_c_EXP_2: Phospholipase D (18:0/20:5(5Z,8Z,11Z,14Z,17Z)) (phosphatidylethanolamine) | H2O + Phosphatidylethanolamine(18:0/20:5(5Z,8Z,11Z,14Z,17Z)) → 1-octadecanoyl-2-5,8,11,14,17-eicosapentaenoyl-sn-glycerol-3-phosphate + Ethanolamine + H+ | cytosol | - | CylT014111-RA | -
PLDPE_STC_DHA_c_EXP_2: Phospholipase D (18:0/22:6(4Z,7Z,10Z,13Z,16Z,19Z)) (phosphatidylethanolamine) | H2O + Phosphatidylethanolamine(18:0/22:6(4Z,7Z,10Z,13Z,16Z,19Z)) → 1-octadecanoyl-2-4,7,10,13,16,19-docosahexaenoyl-sn-glycerol-3-phosphate + Ethanolamine + H+ | cytosol | - | CylT014111-RA | -
PLDPE_OLE_MYRS_c_EXP_2: Phospholipase D (18:1(9Z)/14:0) (phosphatidylethanolamine) | H2O + Phosphatidylethanolamine(18:1(9Z)/14:0) → 1-9-octadecenoyl-2-tetradecanoyl-sn-glycerol-3-phosphate + Ethanolamine + H+ | cytosol | - | CylT014111-RA | -
PLDPE_OLE_PALM_c_EXP_2: Phospholipase D (18:1(9Z)/16:0) (phosphatidylethanolamine) | H2O + Phosphatidylethanolamine(18:1(9Z)/16:0) → 1-(9Z)-octadecenoyl,2-hexadecanoyl-sn-glycerol 3-phosphate + Ethanolamine + H+ | cytosol | - | CylT014111-RA | -
PLDPE_OLE_HDE_c_EXP_2: Phospholipase D (18:1(9Z)/16:1(9Z)) (phosphatidylethanolamine) | H2O + Phosphatidylethanolamine(18:1(9Z)/16:1(9Z)) → 1-(9Z)-octadecenoyl,2-(9Z)-hexadecenoyl-sn-glycerol 3-phosphate + Ethanolamine + H+ | cytosol | - | CylT014111-RA | -
PLDPE_OLE_STC_c_EXP_2: Phospholipase D (18:1(9Z)/18:0) (phosphatidylethanolamine) | H2O + Phosphatidylethanolamine(18:1(9Z)/18:0) → 1-9-octadecenoyl-2-octadecanoyl-sn-glycerol-3-phosphate + Ethanolamine + H+ | cytosol | - | CylT014111-RA | -
PLDPE_OLE_OLE_c_EXP_2: Phospholipase D (18:1(9Z)/18:1(9Z)) (phosphatidylethanolamine) | H2O + Phosphatidylethanolamine(18:1(9Z)/18:1(9Z)) → 1,2-dioctadec-9-enoyl-sn-glycerol 3-phosphate + Ethanolamine + H+ | cytosol | - | CylT014111-RA | -
PLDPE_OLE_EPA_c_EXP_2: Phospholipase D (18:1(9Z)/20:5(5Z,8Z,11Z,14Z,17Z)) (phosphatidylethanolamine) | H2O + Phosphatidylethanolamine(18:1(9Z)/20:5(5Z,8Z,11Z,14Z,17Z)) → 1-9-octadecenoyl-2-5,8,11,14,17-eicosapentaenoyl-sn-glycerol-3-phosphate + Ethanolamine + H+ | cytosol | - | CylT014111-RA | -
PLDPE_OLE_DHA_c_EXP_2: Phospholipase D (18:1(9Z)/22:6(4Z,7Z,10Z,13Z,16Z,19Z)) (phosphatidylethanolamine) | H2O + Phosphatidylethanolamine(18:1(9Z)/22:6(4Z,7Z,10Z,13Z,16Z,19Z)) → 1-9-octadecenoyl-2-4,7,10,13,16,19-docosahexaenoyl-sn-glycerol-3-phosphate + Ethanolamine + H+ | cytosol | - | CylT014111-RA | -
PLDPE_EPA_MYRS_c_EXP_2: Phospholipase D (20:5(5Z,8Z,11Z,14Z,17Z)/14:0) (phosphatidylethanolamine) | H2O + Phosphatidylethanolamine(20:5(5Z,8Z,11Z,14Z,17Z)/14:0) → 1-5,8,11,14,17-eicosapentaenoyl-2-tetradecanoyl-sn-glycerol-3-phosphate + Ethanolamine + H+ | cytosol | - | CylT014111-RA | -
PLDPE_EPA_PALM_c_EXP_2: Phospholipase D (20:5(5Z,8Z,11Z,14Z,17Z)/16:0) (phosphatidylethanolamine) | H2O + Phosphatidylethanolamine(20:5(5Z,8Z,11Z,14Z,17Z)/16:0) → 1-5,8,11,14,17-eicosapentaenoyl-2-hexadecanoyl-sn-glycerol-3-phosphate + Ethanolamine + H+ | cytosol | - | CylT014111-RA | -
PLDPE_EPA_HDE_c_EXP_2: Phospholipase D (20:5(5Z,8Z,11Z,14Z,17Z)/16:1(9Z)) (phosphatidylethanolamine) | H2O + Phosphatidylethanolamine(20:5(5Z,8Z,11Z,14Z,17Z)/16:1(9Z)) → 1-5,8,11,14,17-eicosapentaenoyl-2-9-hexadecenoyl-sn-glycerol-3-phosphate + Ethanolamine + H+ | cytosol | - | CylT014111-RA | -
PLDPE_EPA_STC_c_EXP_2: Phospholipase D (20:5(5Z,8Z,11Z,14Z,17Z)/18:0) (phosphatidylethanolamine) | H2O + Phosphatidylethanolamine(20:5(5Z,8Z,11Z,14Z,17Z)/18:0) → 1-5,8,11,14,17-eicosapentaenoyl-2-octadecanoyl-sn-glycerol-3-phosphate + Ethanolamine + H+ | cytosol | - | CylT014111-RA | -
PLDPE_EPA_OLE_c_EXP_2: Phospholipase D (20:5(5Z,8Z,11Z,14Z,17Z)/18:1(9Z)) (phosphatidylethanolamine) | H2O + Phosphatidylethanolamine(20:5(5Z,8Z,11Z,14Z,17Z)/18:1(9Z)) → 1-5,8,11,14,17-eicosapentaenoyl-2-9-octadecenoyl-sn-glycerol-3-phosphate + Ethanolamine + H+ | cytosol | - | CylT014111-RA | -
PLDPE_EPA_EPA_c_EXP_2: Phospholipase D (20:5(5Z,8Z,11Z,14Z,17Z)/20:5(5Z,8Z,11Z,14Z,17Z)) (phosphatidylethanolamine) | H2O + Phosphatidylethanolamine(20:5(5Z,8Z,11Z,14Z,17Z)/20:5(5Z,8Z,11Z,14Z,17Z)) → 1-5,8,11,14,17-eicosapentaenoyl-2-5,8,11,14,17-eicosapentaenoyl-sn-glycerol-3-phosphate + Ethanolamine + H+ | cytosol | - | CylT014111-RA | -
PLDPE_EPA_DHA_c_EXP_2: Phospholipase D (20:5(5Z,8Z,11Z,14Z,17Z)/22:6(4Z,7Z,10Z,13Z,16Z,19Z)) (phosphatidylethanolamine) | H2O + Phosphatidylethanolamine(20:5(5Z,8Z,11Z,14Z,17Z)/22:6(4Z,7Z,10Z,13Z,16Z,19Z)) → 1-5,8,11,14,17-eicosapentaenoyl-2-4,7,10,13,16,19-docosahexaenoyl-sn-glycerol-3-phosphate + Ethanolamine + H+ | cytosol | - | CylT014111-RA | -
PLDPE_DHA_MYRS_c_EXP_2: Phospholipase D (22:6(4Z,7Z,10Z,13Z,16Z,19Z)/14:0) (phosphatidylethanolamine) | H2O + Phosphatidylethanolamine(22:6(4Z,7Z,10Z,13Z,16Z,19Z)/14:0) → 1-4,7,10,13,16,19-docosahexaenoyl-2-tetradecanoyl-sn-glycerol-3-phosphate + Ethanolamine + H+ | cytosol | - | CylT014111-RA | -
PLDPE_DHA_PALM_c_EXP_2: Phospholipase D (22:6(4Z,7Z,10Z,13Z,16Z,19Z)/16:0) (phosphatidylethanolamine) | H2O + Phosphatidylethanolamine(22:6(4Z,7Z,10Z,13Z,16Z,19Z)/16:0) → 1-4,7,10,13,16,19-docosahexaenoyl-2-hexadecanoyl-sn-glycerol-3-phosphate + Ethanolamine + H+ | cytosol | - | CylT014111-RA | -
PLDPE_DHA_HDE_c_EXP_2: Phospholipase D (22:6(4Z,7Z,10Z,13Z,16Z,19Z)/16:1(9Z)) (phosphatidylethanolamine) | H2O + Phosphatidylethanolamine(22:6(4Z,7Z,10Z,13Z,16Z,19Z)/16:1(9Z)) → 1-4,7,10,13,16,19-docosahexaenoyl-2-9-hexadecenoyl-sn-glycerol-3-phosphate + Ethanolamine + H+ | cytosol | - | CylT014111-RA | -
PLDPE_DHA_STC_c_EXP_2: Phospholipase D (22:6(4Z,7Z,10Z,13Z,16Z,19Z)/18:0) (phosphatidylethanolamine) | H2O + Phosphatidylethanolamine(22:6(4Z,7Z,10Z,13Z,16Z,19Z)/18:0) → 1-4,7,10,13,16,19-docosahexaenoyl-2-octadecanoyl-sn-glycerol-3-phosphate + Ethanolamine + H+ | cytosol | - | CylT014111-RA | -
PLDPE_DHA_OLE_c_EXP_2: Phospholipase D (22:6(4Z,7Z,10Z,13Z,16Z,19Z)/18:1(9Z)) (phosphatidylethanolamine) | H2O + Phosphatidylethanolamine(22:6(4Z,7Z,10Z,13Z,16Z,19Z)/18:1(9Z)) → 1-4,7,10,13,16,19-docosahexaenoyl-2-9-octadecenoyl-sn-glycerol-3-phosphate + Ethanolamine + H+ | cytosol | - | CylT014111-RA | -
PLDPE_DHA_EPA_c_EXP_2: Phospholipase D (22:6(4Z,7Z,10Z,13Z,16Z,19Z)/20:5(5Z,8Z,11Z,14Z,17Z)) (phosphatidylethanolamine) | H2O + Phosphatidylethanolamine(22:6(4Z,7Z,10Z,13Z,16Z,19Z)/20:5(5Z,8Z,11Z,14Z,17Z)) → 1-4,7,10,13,16,19-docosahexaenoyl-2-5,8,11,14,17-eicosapentaenoyl-sn-glycerol-3-phosphate + Ethanolamine + H+ | cytosol | - | CylT014111-RA | -
PLDPE_DHA_DHA_c_EXP_2: Phospholipase D (22:6(4Z,7Z,10Z,13Z,16Z,19Z)/22:6(4Z,7Z,10Z,13Z,16Z,19Z)) (phosphatidylethanolamine) | H2O + Phosphatidylethanolamine(22:6(4Z,7Z,10Z,13Z,16Z,19Z)/22:6(4Z,7Z,10Z,13Z,16Z,19Z)) → 1-4,7,10,13,16,19-docosahexaenoyl-2-4,7,10,13,16,19-docosahexaenoyl-sn-glycerol-3-phosphate + Ethanolamine + H+ | cytosol | - | CylT014111-RA | -
PLDPE_MYRS_LNA_c_EXP_2: Phospholipase D (14:0/18:2(9Z,12Z)) (phosphatidylethanolamine) | H2O + Phosphatidylethanolamine(14:0/18:2(9Z,12Z)) → 1-tetradecanoyl-2-9,12-octadecadienoyl-sn-glycerol-3-phosphate + Ethanolamine + H+ | cytosol | - | CylT014111-RA | -
PLDPE_PALM_LNA_c_EXP_2: Phospholipase D (16:0/18:2(9Z,12Z)) (phosphatidylethanolamine) | H2O + Phosphatidylethanolamine(16:0/18:2(9Z,12Z)) → 1-hexadecanoyl-2-9,12-octadecadienoyl-sn-glycerol-3-phosphate + Ethanolamine + H+ | cytosol | - | CylT014111-RA | -
PLDPE_HDE_LNA_c_EXP_2: Phospholipase D (16:1(9Z)/18:2(9Z,12Z)) (phosphatidylethanolamine) | H2O + Phosphatidylethanolamine(16:1(9Z)/18:2(9Z,12Z)) → 1-9-hexadecenoyl-2-9,12-octadecadienoyl-sn-glycerol-3-phosphate + Ethanolamine + H+ | cytosol | - | CylT014111-RA | -
PLDPE_STC_LNA_c_EXP_2: Phospholipase D (18:0/18:2(9Z,12Z)) (phosphatidylethanolamine) | H2O + Phosphatidylethanolamine(18:0/18:2(9Z,12Z)) → 1-octadecanoyl-2-9,12-octadecadienoyl-sn-glycerol-3-phosphate + Ethanolamine + H+ | cytosol | - | CylT014111-RA | -
PLDPE_LNA_MYRS_c_EXP_2: Phospholipase D (18:2(9Z,12Z)/14:0) (phosphatidylethanolamine) | H2O + Phosphatidylethanolamine(18:2(9Z,12Z)/14:0) → 1-9,12-octadecadienoyl-2-tetradecanoyl-sn-glycerol-3-phosphate + Ethanolamine + H+ | cytosol | - | CylT014111-RA | -
PLDPE_LNA_PALM_c_EXP_2: Phospholipase D (18:2(9Z,12Z)/16:0) (phosphatidylethanolamine) | H2O + Phosphatidylethanolamine(18:2(9Z,12Z)/16:0) → 1-9,12-octadecadienoyl-2-hexadecanoyl-sn-glycerol-3-phosphate + Ethanolamine + H+ | cytosol | - | CylT014111-RA | -
PLDPE_LNA_HDE_c_EXP_2: Phospholipase D (18:2(9Z,12Z)/16:1(9Z)) (phosphatidylethanolamine) | H2O + Phosphatidylethanolamine(18:2(9Z,12Z)/16:1(9Z)) → 1-9,12-octadecadienoyl-2-9-hexadecenoyl-sn-glycerol-3-phosphate + Ethanolamine + H+ | cytosol | - | CylT014111-RA | -
PLDPE_LNA_STC_c_EXP_2: Phospholipase D (18:2(9Z,12Z)/18:0) (phosphatidylethanolamine) | H2O + Phosphatidylethanolamine(18:2(9Z,12Z)/18:0) → 1-9,12-octadecadienoyl-2-octadecanoyl-sn-glycerol-3-phosphate + Ethanolamine + H+ | cytosol | - | CylT014111-RA | -
PLDPE_LNA_OLE_c_EXP_2: Phospholipase D (18:2(9Z,12Z)/18:1(9Z)) (phosphatidylethanolamine) | H2O + Phosphatidylethanolamine(18:2(9Z,12Z)/18:1(9Z)) → 1-9,12-octadecadienoyl-2-9-octadecenoyl-sn-glycerol-3-phosphate + Ethanolamine + H+ | cytosol | - | CylT014111-RA | -
PLDPE_LNA_LNA_c_EXP_2: Phospholipase D (18:2(9Z,12Z)/18:2(9Z,12Z)) (phosphatidylethanolamine) | H2O + Phosphatidylethanolamine(18:2(9Z,12Z)/18:2(9Z,12Z)) → 1,2-dioctadec-9-12-dienoyl-sn-glycerol 3-phosphate + Ethanolamine + H+ | cytosol | - | CylT014111-RA | -
PLDPE_OLE_LNA_c_EXP_2: Phospholipase D (18:1(9Z)/18:2(9Z,12Z)) (phosphatidylethanolamine) | H2O + Phosphatidylethanolamine(18:1(9Z)/18:2(9Z,12Z)) → 1-9-octadecenoyl-2-9,12-octadecadienoyl-sn-glycerol-3-phosphate + Ethanolamine + H+ | cytosol | - | CylT014111-RA | -
PLDPE_LNA_EPA_c_EXP_2: Phospholipase D (18:2(9Z,12Z)/20:5(5Z,8Z,11Z,14Z,17Z)) (phosphatidylethanolamine) | H2O + Phosphatidylethanolamine(18:2(9Z,12Z)/20:5(5Z,8Z,11Z,14Z,17Z)) → 1-9,12-octadecadienoyl-2-5,8,11,14,17-eicosapentaenoyl-sn-glycerol-3-phosphate + Ethanolamine + H+ | cytosol | - | CylT014111-RA | -
PLDPE_LNA_DHA_c_EXP_2: Phospholipase D (18:2(9Z,12Z)/22:6(4Z,7Z,10Z,13Z,16Z,19Z)) (phosphatidylethanolamine) | H2O + Phosphatidylethanolamine(18:2(9Z,12Z)/22:6(4Z,7Z,10Z,13Z,16Z,19Z)) → 1-9,12-octadecadienoyl-2-4,7,10,13,16,19-docosahexaenoyl-sn-glycerol-3-phosphate + Ethanolamine + H+ | cytosol | - | CylT014111-RA | -
PLDPE_EPA_LNA_c_EXP_2: Phospholipase D (20:5(5Z,8Z,11Z,14Z,17Z)/18:2(9Z,12Z)) (phosphatidylethanolamine) | H2O + Phosphatidylethanolamine(20:5(5Z,8Z,11Z,14Z,17Z)/18:2(9Z,12Z)) → 1-5,8,11,14,17-eicosapentaenoyl-2-9,12-octadecadienoyl-sn-glycerol-3-phosphate + Ethanolamine + H+ | cytosol | - | CylT014111-RA | -
PLDPE_DHA_LNA_c_EXP_2: Phospholipase D (22:6(4Z,7Z,10Z,13Z,16Z,19Z)/18:2(9Z,12Z)) (phosphatidylethanolamine) | H2O + Phosphatidylethanolamine(22:6(4Z,7Z,10Z,13Z,16Z,19Z)/18:2(9Z,12Z)) → 1-4,7,10,13,16,19-docosahexaenoyl-2-9,12-octadecadienoyl-sn-glycerol-3-phosphate + Ethanolamine + H+ | cytosol | - | CylT014111-RA | -
PLDPE_MYRS_GLNA_c_EXP_2: Phospholipase D (14:0/18:3(6Z,9Z,12Z)) (phosphatidylethanolamine) | H2O + Phosphatidylethanolamine(14:0/18:3(6Z,9Z,12Z)) → 1-tetradecanoyl-2-6,9,12-octadecatrienoyl-sn-glycerol-3-phosphate + Ethanolamine + H+ | cytosol | - | CylT014111-RA | -
PLDPE_PALM_GLNA_c_EXP_2: Phospholipase D (16:0/18:3(6Z,9Z,12Z)) (phosphatidylethanolamine) | H2O + Phosphatidylethanolamine(16:0/18:3(6Z,9Z,12Z)) → 1-hexadecanoyl-2-6,9,12-octadecatrienoyl-sn-glycerol-3-phosphate + Ethanolamine + H+ | cytosol | - | CylT014111-RA | -
PLDPE_HDE_GLNA_c_EXP_2: Phospholipase D (16:1(9Z)/18:3(6Z,9Z,12Z)) (phosphatidylethanolamine) | H2O + Phosphatidylethanolamine(16:1(9Z)/18:3(6Z,9Z,12Z)) → 1-9-hexadecenoyl-2-6,9,12-octadecatrienoyl-sn-glycerol-3-phosphate + Ethanolamine + H+ | cytosol | - | CylT014111-RA | -
PLDPE_STC_GLNA_c_EXP_2: Phospholipase D (18:0/18:3(6Z,9Z,12Z)) (phosphatidylethanolamine) | H2O + Phosphatidylethanolamine(18:0/18:3(6Z,9Z,12Z)) → 1-octadecanoyl-2-6,9,12-octadecatrienoyl-sn-glycerol-3-phosphate + Ethanolamine + H+ | cytosol | - | CylT014111-RA | -
PLDPE_LNA_GLNA_c_EXP_2: Phospholipase D (18:2(9Z,12Z)/18:3(6Z,9Z,12Z)) (phosphatidylethanolamine) | H2O + Phosphatidylethanolamine(18:2(9Z,12Z)/18:3(6Z,9Z,12Z)) → 1-9,12-octadecadienoyl-2-6,9,12-octadecatrienoyl-sn-glycerol-3-phosphate + Ethanolamine + H+ | cytosol | - | CylT014111-RA | -
PLDPE_OLE_GLNA_c_EXP_2: Phospholipase D (18:1(9Z)/18:3(6Z,9Z,12Z)) (phosphatidylethanolamine) | H2O + Phosphatidylethanolamine(18:1(9Z)/18:3(6Z,9Z,12Z)) → 1-9-octadecenoyl-2-6,9,12-octadecatrienoyl-sn-glycerol-3-phosphate + Ethanolamine + H+ | cytosol | - | CylT014111-RA | -
PLDPE_EPA_GLNA_c_EXP_2: Phospholipase D (20:5(5Z,8Z,11Z,14Z,17Z)/18:3(6Z,9Z,12Z)) (phosphatidylethanolamine) | H2O + Phosphatidylethanolamine(20:5(5Z,8Z,11Z,14Z,17Z)/18:3(6Z,9Z,12Z)) → 1-5,8,11,14,17-eicosapentaenoyl-2-6,9,12-octadecatrienoyl-sn-glycerol-3-phosphate + Ethanolamine + H+ | cytosol | - | CylT014111-RA | -
PLDPE_DHA_GLNA_c_EXP_2: Phospholipase D (22:6(4Z,7Z,10Z,13Z,16Z,19Z)/18:3(6Z,9Z,12Z)) (phosphatidylethanolamine) | H2O + Phosphatidylethanolamine(22:6(4Z,7Z,10Z,13Z,16Z,19Z)/18:3(6Z,9Z,12Z)) → 1-4,7,10,13,16,19-docosahexaenoyl-2-6,9,12-octadecatrienoyl-sn-glycerol-3-phosphate + Ethanolamine + H+ | cytosol | - | CylT014111-RA | -
PLDPE_MYRS_ALNA_c_EXP_2: Phospholipase D (14:0/18:3(9Z,12Z,15Z)) (phosphatidylethanolamine) | H2O + Phosphatidylethanolamine(14:0/18:3(9Z,12Z,15Z)) → 1-tetradecanoyl-2-9,12,15-octadecatrienoyl-sn-glycerol-3-phosphate + Ethanolamine + H+ | cytosol | - | CylT014111-RA | -
PLDPE_PALM_ALNA_c_EXP_2: Phospholipase D (16:0/18:3(9Z,12Z,15Z)) (phosphatidylethanolamine) | H2O + Phosphatidylethanolamine(16:0/18:3(9Z,12Z,15Z)) → 1-hexadecanoyl-2-9,12,15-octadecatrienoyl-sn-glycerol-3-phosphate + Ethanolamine + H+ | cytosol | - | CylT014111-RA | -
PLDPE_HDE_ALNA_c_EXP_2: Phospholipase D (16:1(9Z)/18:3(9Z,12Z,15Z)) (phosphatidylethanolamine) | H2O + Phosphatidylethanolamine(16:1(9Z)/18:3(9Z,12Z,15Z)) → 1-9-hexadecenoyl-2-9,12,15-octadecatrienoyl-sn-glycerol-3-phosphate + Ethanolamine + H+ | cytosol | - | CylT014111-RA | -
PLDPE_STC_ALNA_c_EXP_2: Phospholipase D (18:0/18:3(9Z,12Z,15Z)) (phosphatidylethanolamine) | H2O + Phosphatidylethanolamine(18:0/18:3(9Z,12Z,15Z)) → 1-octadecanoyl-2-9,12,15-octadecatrienoyl-sn-glycerol-3-phosphate + Ethanolamine + H+ | cytosol | - | CylT014111-RA | -
PLDPE_LNA_ALNA_c_EXP_2: Phospholipase D (18:2(9Z,12Z)/18:3(9Z,12Z,15Z)) (phosphatidylethanolamine) | H2O + Phosphatidylethanolamine(18:2(9Z,12Z)/18:3(9Z,12Z,15Z)) → 1-9,12-octadecadienoyl-2-9,12,15-octadecatrienoyl-sn-glycerol-3-phosphate + Ethanolamine + H+ | cytosol | - | CylT014111-RA | -
PLDPE_OLE_ALNA_c_EXP_2: Phospholipase D (18:1(9Z)/18:3(9Z,12Z,15Z)) (phosphatidylethanolamine) | H2O + Phosphatidylethanolamine(18:1(9Z)/18:3(9Z,12Z,15Z)) → 1-9-octadecenoyl-2-9,12,15-octadecatrienoyl-sn-glycerol-3-phosphate + Ethanolamine + H+ | cytosol | - | CylT014111-RA | -
PLDPE_EPA_ALNA_c_EXP_2: Phospholipase D (20:5(5Z,8Z,11Z,14Z,17Z)/18:3(9Z,12Z,15Z)) (phosphatidylethanolamine) | H2O + Phosphatidylethanolamine(20:5(5Z,8Z,11Z,14Z,17Z)/18:3(9Z,12Z,15Z)) → 1-5,8,11,14,17-eicosapentaenoyl-2-9,12,15-octadecatrienoyl-sn-glycerol-3-phosphate + Ethanolamine + H+ | cytosol | - | CylT014111-RA | -
PLDPE_DHA_ALNA_c_EXP_2: Phospholipase D (22:6(4Z,7Z,10Z,13Z,16Z,19Z)/18:3(9Z,12Z,15Z)) (phosphatidylethanolamine) | H2O + Phosphatidylethanolamine(22:6(4Z,7Z,10Z,13Z,16Z,19Z)/18:3(9Z,12Z,15Z)) → 1-4,7,10,13,16,19-docosahexaenoyl-2-9,12,15-octadecatrienoyl-sn-glycerol-3-phosphate + Ethanolamine + H+ | cytosol | - | CylT014111-RA | -
PLDPE_MYRS_ARA_c_EXP_2: Phospholipase D (14:0/20:4(5Z,8Z,11Z,14Z)) (phosphatidylethanolamine) | H2O + Phosphatidylethanolamine(14:0/20:4(5Z,8Z,11Z,14Z)) → 1-tetradecanoyl-2-5,8,11,14-eicosatetraenoyl-sn-glycerol-3-phosphate + Ethanolamine + H+ | cytosol | - | CylT014111-RA | -
PLDPE_PALM_ARA_c_EXP_2: Phospholipase D (16:0/20:4(5Z,8Z,11Z,14Z)) (phosphatidylethanolamine) | H2O + Phosphatidylethanolamine(16:0/20:4(5Z,8Z,11Z,14Z)) → 1-hexadecanoyl-2-5,8,11,14-eicosatetraenoyl-sn-glycerol-3-phosphate + Ethanolamine + H+ | cytosol | - | CylT014111-RA | -
PLDPE_HDE_ARA_c_EXP_2: Phospholipase D (16:1(9Z)/20:4(5Z,8Z,11Z,14Z)) (phosphatidylethanolamine) | H2O + Phosphatidylethanolamine(16:1(9Z)/20:4(5Z,8Z,11Z,14Z)) → 1-9-hexadecenoyl-2-5,8,11,14-eicosatetraenoyl-sn-glycerol-3-phosphate + Ethanolamine + H+ | cytosol | - | CylT014111-RA | -
PLDPE_STC_ARA_c_EXP_2: Phospholipase D (18:0/20:4(5Z,8Z,11Z,14Z)) (phosphatidylethanolamine) | H2O + Phosphatidylethanolamine(18:0/20:4(5Z,8Z,11Z,14Z)) → 1-octadecanoyl-2-5,8,11,14-eicosatetraenoyl-sn-glycerol-3-phosphate + Ethanolamine + H+ | cytosol | - | CylT014111-RA | -
PLDPE_LNA_ARA_c_EXP_2: Phospholipase D (18:2(9Z,12Z)/20:4(5Z,8Z,11Z,14Z)) (phosphatidylethanolamine) | H2O + Phosphatidylethanolamine(18:2(9Z,12Z)/20:4(5Z,8Z,11Z,14Z)) → 1-9,12-octadecadienoyl-2-5,8,11,14-eicosatetraenoyl-sn-glycerol-3-phosphate + Ethanolamine + H+ | cytosol | - | CylT014111-RA | -
PLDPE_OLE_ARA_c_EXP_2: Phospholipase D (18:1(9Z)/20:4(5Z,8Z,11Z,14Z)) (phosphatidylethanolamine) | H2O + Phosphatidylethanolamine(18:1(9Z)/20:4(5Z,8Z,11Z,14Z)) → 1-9-octadecenoyl-2-5,8,11,14-eicosatetraenoyl-sn-glycerol-3-phosphate + Ethanolamine + H+ | cytosol | - | CylT014111-RA | -
PLDPE_EPA_ARA_c_EXP_2: Phospholipase D (20:5(5Z,8Z,11Z,14Z,17Z)/20:4(5Z,8Z,11Z,14Z)) (phosphatidylethanolamine) | H2O + Phosphatidylethanolamine(20:5(5Z,8Z,11Z,14Z,17Z)/20:4(5Z,8Z,11Z,14Z)) → 1-5,8,11,14,17-eicosapentaenoyl-2-5,8,11,14-eicosatetraenoyl-sn-glycerol-3-phosphate + Ethanolamine + H+ | cytosol | - | CylT014111-RA | -
PLDPE_DHA_ARA_c_EXP_2: Phospholipase D (22:6(4Z,7Z,10Z,13Z,16Z,19Z)/20:4(5Z,8Z,11Z,14Z)) (phosphatidylethanolamine) | H2O + Phosphatidylethanolamine(22:6(4Z,7Z,10Z,13Z,16Z,19Z)/20:4(5Z,8Z,11Z,14Z)) → 1-4,7,10,13,16,19-docosahexaenoyl-2-5,8,11,14-eicosatetraenoyl-sn-glycerol-3-phosphate + Ethanolamine + H+ | cytosol | - | CylT014111-RA | -
PLA2PC_MYRS_MYRS_c_EXP_2: Phospholipase A2 (14:0/14:0) (phosphatidylcholine) | H2O + Phosphatidylcholine(14:0/14:0) → 1-14:0-2-lysophosphatidylcholine + H+ + Tetradecanoate (n-C14:0) | cytosol | - | CylT019863-RA or CylT019866-RA or CylT023476-RA or CylT025857-RA or CylT026847-RA or CylT026851-RA | -
PLA2PC_MYRS_PALM_c_EXP_2: Phospholipase A2 (14:0/16:0) (phosphatidylcholine) | H2O + Phosphatidylcholine(14:0/16:0) → 1-14:0-2-lysophosphatidylcholine + H+ + Hexadecanoate (n-C16:0) | cytosol | - | CylT019863-RA or CylT019866-RA or CylT023476-RA or CylT025857-RA or CylT026847-RA or CylT026851-RA | -
PLA2PC_MYRS_HDE_c_EXP_2: Phospholipase A2 (14:0/16:1(9Z)) (phosphatidylcholine) | H2O + Phosphatidylcholine(14:0/16:1(9Z)) → 1-14:0-2-lysophosphatidylcholine + H+ + Hexadecenoate (n-C16:1) | cytosol | - | CylT019863-RA or CylT019866-RA or CylT023476-RA or CylT025857-RA or CylT026847-RA or CylT026851-RA | -
PLA2PC_MYRS_STC_c_EXP_2: Phospholipase A2 (14:0/18:0) (phosphatidylcholine) | H2O + Phosphatidylcholine(14:0/18:0) → 1-14:0-2-lysophosphatidylcholine + H+ + Octadecanoate (n-C18:0) | cytosol | - | CylT019863-RA or CylT019866-RA or CylT023476-RA or CylT025857-RA or CylT026847-RA or CylT026851-RA | -
PLA2PC_MYRS_OLE_c_EXP_2: Phospholipase A2 (14:0/18:1(9Z)) (phosphatidylcholine) | H2O + Phosphatidylcholine(14:0/18:1(9Z)) → 1-14:0-2-lysophosphatidylcholine + H+ + Octadecenoate (n-C18:1) | cytosol | - | CylT019863-RA or CylT019866-RA or CylT023476-RA or CylT025857-RA or CylT026847-RA or CylT026851-RA | -
PLA2PC_MYRS_DHA_c_EXP_2: Phospholipase A2 (14:0/22:6(4Z,7Z,10Z,13Z,16Z,19Z)) (phosphatidylcholine) | H2O + Phosphatidylcholine(14:0/22:6(4Z,7Z,10Z,13Z,16Z,19Z)) → 1-14:0-2-lysophosphatidylcholine + Cervonic acid, C22:6 n-3 + H+ | cytosol | - | CylT019863-RA or CylT019866-RA or CylT023476-RA or CylT025857-RA or CylT026847-RA or CylT026851-RA | -
PLA2PC_PALM_MYRS_c_EXP_2: Phospholipase A2 (16:0/14:0) (phosphatidylcholine) | H2O + Phosphatidylcholine(16:0/14:0) → 1-16:0-2-lysophosphatidylcholine + H+ + Tetradecanoate (n-C14:0) | cytosol | - | CylT019863-RA or CylT019866-RA or CylT023476-RA or CylT025857-RA or CylT026847-RA or CylT026851-RA | -
PLA2PC_PALM_PALM_c_EXP_2: Phospholipase A2 (16:0/16:0) (phosphatidylcholine) | H2O + Phosphatidylcholine(16:0/16:0) → 1-16:0-2-lysophosphatidylcholine + H+ + Hexadecanoate (n-C16:0) | cytosol | - | CylT019863-RA or CylT019866-RA or CylT023476-RA or CylT025857-RA or CylT026847-RA or CylT026851-RA | -
PLA2PC_PALM_HDE_c_EXP_2: Phospholipase A2 (16:0/16:1(9Z)) (phosphatidylcholine) | H2O + Phosphatidylcholine(16:0/16:1(9Z)) → 1-16:0-2-lysophosphatidylcholine + H+ + Hexadecenoate (n-C16:1) | cytosol | - | CylT019863-RA or CylT019866-RA or CylT023476-RA or CylT025857-RA or CylT026847-RA or CylT026851-RA | -
PLA2PC_PALM_STC_c_EXP_2: Phospholipase A2 (16:0/18:0) (phosphatidylcholine) | H2O + Phosphatidylcholine(16:0/18:0) → 1-16:0-2-lysophosphatidylcholine + H+ + Octadecanoate (n-C18:0) | cytosol | - | CylT019863-RA or CylT019866-RA or CylT023476-RA or CylT025857-RA or CylT026847-RA or CylT026851-RA | -
PLA2PC_PALM_OLE_c_EXP_2: Phospholipase A2 (16:0/18:1(9Z)) (phosphatidylcholine) | H2O + Phosphatidylcholine(16:0/18:1(9Z)) → 1-16:0-2-lysophosphatidylcholine + H+ + Octadecenoate (n-C18:1) | cytosol | - | CylT019863-RA or CylT019866-RA or CylT023476-RA or CylT025857-RA or CylT026847-RA or CylT026851-RA | -
PLA2PC_PALM_DHA_c_EXP_2: Phospholipase A2 (16:0/22:6(4Z,7Z,10Z,13Z,16Z,19Z)) (phosphatidylcholine) | H2O + Phosphatidylcholine(16:0/22:6(4Z,7Z,10Z,13Z,16Z,19Z)) → 1-16:0-2-lysophosphatidylcholine + Cervonic acid, C22:6 n-3 + H+ | cytosol | - | CylT019863-RA or CylT019866-RA or CylT023476-RA or CylT025857-RA or CylT026847-RA or CylT026851-RA | -
PLA2PC_HDE_MYRS_c_EXP_2: Phospholipase A2 (16:1(9Z)/14:0) (phosphatidylcholine) | H2O + Phosphatidylcholine(16:1(9Z)/14:0) → 1-16:1(9Z)-2-lysophosphatidylcholine + H+ + Tetradecanoate (n-C14:0) | cytosol | - | CylT019863-RA or CylT019866-RA or CylT023476-RA or CylT025857-RA or CylT026847-RA or CylT026851-RA | -
PLA2PC_HDE_PALM_c_EXP_2: Phospholipase A2 (16:1(9Z)/16:0) (phosphatidylcholine) | H2O + Phosphatidylcholine(16:1(9Z)/16:0) → 1-16:1(9Z)-2-lysophosphatidylcholine + H+ + Hexadecanoate (n-C16:0) | cytosol | - | CylT019863-RA or CylT019866-RA or CylT023476-RA or CylT025857-RA or CylT026847-RA or CylT026851-RA | -
PLA2PC_HDE_HDE_c_EXP_2: Phospholipase A2 (16:1(9Z)/16:1(9Z)) (phosphatidylcholine) | H2O + Phosphatidylcholine(16:1(9Z)/16:1(9Z)) → 1-16:1(9Z)-2-lysophosphatidylcholine + H+ + Hexadecenoate (n-C16:1) | cytosol | - | CylT019863-RA or CylT019866-RA or CylT023476-RA or CylT025857-RA or CylT026847-RA or CylT026851-RA | -
PLA2PC_HDE_STC_c_EXP_2: Phospholipase A2 (16:1(9Z)/18:0) (phosphatidylcholine) | H2O + Phosphatidylcholine(16:1(9Z)/18:0) → 1-16:1(9Z)-2-lysophosphatidylcholine + H+ + Octadecanoate (n-C18:0) | cytosol | - | CylT019863-RA or CylT019866-RA or CylT023476-RA or CylT025857-RA or CylT026847-RA or CylT026851-RA | -
PLA2PC_HDE_OLE_c_EXP_2: Phospholipase A2 (16:1(9Z)/18:1(9Z)) (phosphatidylcholine) | H2O + Phosphatidylcholine(16:1(9Z)/18:1(9Z)) → 1-16:1(9Z)-2-lysophosphatidylcholine + H+ + Octadecenoate (n-C18:1) | cytosol | - | CylT019863-RA or CylT019866-RA or CylT023476-RA or CylT025857-RA or CylT026847-RA or CylT026851-RA | -